Chlorocyclohexane and chlorobenzene degradation - Acinetobacter sp. 2019-01-05
KEGG pathway aczq00361
Organism: Acinetobacter sp. 2019-01-05 (Prokaryotes > Bacteria > other Gammaproteobacteria > Acinetobacter)
Genes are placed on KEGG's reference pathway by orthology. The organism may not use every step.
Only part of this genome's gene assignments is listed here.
Class: Metabolism > Xenobiotics biodegradation and metabolism

## Reactions
* 4-Chlorocatechol => 3-Chloro-cis,cis-muconate. 4-Chlorocatechol + Oxygen <=> 3-Chloro-cis,cis-muconate (R04258, EC 1.13.11.1). Catalysed by catechol 1,2-dioxygenase: catA (SC192_10290).
* Tetrachlorocatechol => Tetrachloro-cis,cis-muconate. Tetrachlorocatechol + Oxygen <=> Tetrachloro-cis,cis-muconate (R09134, EC 1.13.11.1). Catalysed by catechol 1,2-dioxygenase: catA.
